Gut microbiome atlas model msp_0074: Valine, leucine and isoleucine biosynthesis
Organism: Roseburia sp. CAG:100 / Lachnospiraceae bacterium CIM:MAG 54 (metagenomic species pangenome msp_0074)
12 reactions.
The model file names no subsystems; reactions are grouped by the subsystem or pathway that their identifiers have in BiGG, VMH, KEGG or MetaCyc, so a group may be only a fragment of its pathway.

1. rxn00735, EC 1.1.1.85
   NADH + CO2 + 2-Oxobutyrate <-> NAD + D-erythro-3-Methylmalate  (cytosol)

2. rxn02751
   H2O + Citraconate <-> D-erythro-3-Methylmalate  (cytosol)

3. 3-Carboxy-3-hydroxy-4-methylpentanoate 3-methyl-2-oxobutanoate-lyase, EC 2.3.3.13, 4.1.3.12
   H2O + Acetyl-CoA + 3-Methyl-2-oxobutanoate -> CoA + H+ + 2-Isopropylmalate  (cytosol)

4. 2-Isopropylmalate hydro-lyase, EC 4.2.1.33
   2-Isopropylmalate <-> H2O + 2-Isopropylmaleate  (cytosol)

5. 3-Isopropylmalate hydro-lyase, EC 4.2.1.33
   3-Isopropylmalate <-> H2O + 2-Isopropylmaleate  (cytosol)

6. (R)-2-Methylmalate hydro-lyase, EC 4.2.1.35
   D-Citramalate <-> H2O + Citraconate  (cytosol)

7. 3-Isopropylmalate:NAD+ oxidoreductase, EC 1.1.1.85
   NAD + 3-Isopropylmalate <-> NADH + H+ + 2-isopropyl-3-oxosuccinate  (cytosol)

8. (R)-2,3-Dihydroxy-3-methylbutanoate:NADP+ oxidoreductase, EC 1.1.1.86
   NADPH + H+ + 2-Oxo-3-hydroxyisovalerate -> NADP + 2,3-Dihydroxy-isovalerate  (cytosol)

9. 2-aceto-2-hydroxybutanoate synthase, EC 4.1.3.18
   Pyruvate + H+ + 2-Oxobutyrate -> CO2 + 2-Aceto-2-hydroxybutanoate  (cytosol)

10. (S)-2-Aceto-2-hydroxybutanoate:NADP+ oxidoreductase (isomerizing), EC 1.1.1.86, 5.4.99.3
   2-Aceto-2-hydroxybutanoate <-> (R)-3-Hydroxy-3-methyl-2-oxopentanoate  (cytosol)

11. (R)-2,3-Dihydroxy-3-methylpentanoate:NADP+ oxidoreductase, EC 1.1.1.86
   NADPH + H+ + (R)-3-Hydroxy-3-methyl-2-oxopentanoate -> NADP + 2,3-Dihydroxy-3-methylvalerate  (cytosol)

12. (R)-2,3-Dihydroxy-3-methylpentanoate hydro-lyase, EC 4.2.1.9
   2,3-Dihydroxy-3-methylvalerate -> H2O + 3MOP  (cytosol)